598550.0 (lanl/friendlyNets): Nicotinate and nicotinamide metabolism
Organism: Pseudomonas sp. ICMP 17674
15 reactions and 17 genes.
The model file names no subsystems; reactions are grouped by the subsystem or pathway that their identifiers have in BiGG, VMH, KEGG or MetaCyc, so a group may be only a fragment of its pathway.

- H2O + NAD -> AMP + 2 H+ + Nicotinamide ribonucleotide in the cytosol. NAD+ phosphohydrolase (EC 3.6.1.22, 3.6.1.9), encoded by WP_271043183.1.
- H2O + Nicotinamide ribonucleotide -> N-Ribosylnicotinamide + Phosphate in the cytosol. Nicotinamide ribonucleotide phosphohydrolase (EC 3.1.3.5), encoded by WP_038447487.1 or WP_057958707.1.
- ATP + N-Ribosylnicotinamide -> ADP + H+ + Nicotinamide ribonucleotide in the cytosol. ATP:N-ribosylnicotinamide 5'-phosphotransferase (EC 2.7.1.22), encoded by WP_271043600.1.
- H2O + Nicotinamide ribonucleotide <-> NH3 + Nicotinate ribonucleotide in the cytosol. Nicotinamide-D-ribonucleotide amidohydrolase (EC 3.5.1.42), encoded by WP_032858393.1.
- Nicotinate ribonucleotide + H2O -> Nicotinate D-ribonucleoside + Phosphate in the cytosol. Nicotinate D-ribonucleotide phosphohydrolase (EC 3.1.3.5), encoded by WP_057958707.1 or WP_170044539.1 or WP_038447487.1 or WP_057958707.1.
- ATP + Nicotinate ribonucleotide <-> Deamido-NAD + PPi in the cytosol. ATP:nicotinamide-nucleotide adenylyltransferase (EC 2.7.7.1, 2.7.7.18), encoded by WP_057439003.1.
- ATP + NH3 + Deamido-NAD -> NAD + PPi + AMP + 2 H+ in the cytosol. deamido-NAD+:ammonia ligase (AMP-forming) (EC 6.3.1.5, 6.3.5.1), encoded by WP_139048580.1.
- PPi + Nicotinate ribonucleotide <-> PRPP + Niacin in the cytosol. Nicotinate D-ribonucleotide:diphosphate phosphoribosyltransferase (EC 2.4.2.11), encoded by WP_057958168.1.
- H+ + PRPP + Quinolinate -> CO2 + PPi + Nicotinate ribonucleotide in the cytosol. Nicotinate-nucleotide:pyrophosphate phosphoribosyltransferase (carboxylating) (EC 2.4.2.19), encoded by WP_186625302.1.
- Niacin + H2O + ATP + PRPP -> ADP + Phosphate + PPi + H+ + Nicotinate ribonucleotide in the cytosol. nicotinic acid mononucleotide pyrophosphorylase (EC 2.4.2.11, 6.3.4.21), encoded by WP_057958168.1.
- ATP + Nicotinamide ribonucleotide -> NAD + PPi in the cytosol. ATP:nicotinamide-nucleotide adenylyltransferase (EC 2.7.7.1, 2.7.7.18), encoded by WP_057439003.1.
- NAD + NADPH <-> NADH + NADP in the cytosol. NADPH:NAD+ oxidoreductase (B-specific) (EC 1.6.1.1, 1.6.1.2, 1.6.1.3), encoded by WP_057438530.1 or WP_057957922.1 or WP_057957923.1 or WP_003233786.1.
- ATP + NAD -> NADP + ADP + H+ in the cytosol. ATP:NAD+ 2'-phosphotransferase (EC 2.7.1.23), encoded by WP_010210870.1.
- O2 + L-Aspartate -> H2O2 + H+ + Iminoaspartate in the cytosol. L-aspartate:oxygen oxidoreductase (EC 1.4.3.16), encoded by WP_271043639.1.
- Iminoaspartate + Glycerone-phosphate -> Quinolinate + 2 H2O + Phosphate in the cytosol. glycerone phosphate:iminosuccinate alkyltransferase (cyclizing) (EC 2.5.1.72), encoded by WP_029300280.1.

Genes: WP_029300280.1, WP_057958707.1, WP_170044539.1, WP_038447487.1, WP_032858393.1, WP_186625302.1, WP_057439003.1, WP_057958168.1, WP_271043183.1, WP_057438530.1, WP_057957922.1, WP_057957923.1, WP_003233786.1, WP_271043600.1, WP_010210870.1, WP_271043639.1, WP_139048580.1